AGORA2 Staphylococcus aureus subsp aureus VRS11a: Propanoate metabolism
Organism: Staphylococcus aureus subsp aureus VRS11a
5 reactions and 7 genes.

- Acetoacetate + ATP + Coenzyme A -> Acetoacetyl-CoA + AMP + Diphosphate in the cytosol. Acetoacetyl Coenzyme A:Acetate Coa-Transferase (EC 6.2.1.16), encoded by unknown gene and (MQU_RS06430 or MQU_RS06695 or MQU_RS08310). Rhea 16120; KEGG R01357; MetaNetX MNXR95136.
- 2-Oxobutanoate + Coenzyme A -> Formate + Propanoyl-CoA in the cytosol. 2-Oxobutanoate formate lyase (EC 2.3.1.54), encoded by MQU_RS06655. MetaNetX MNXR3938.
- hydrogenphosphate + Propanoyl-CoA -> Coenzyme A + Propanoyl phosphate in the cytosol. Phosphate acetyltransferase (EC 2.3.1.8), encoded by MQU_RS08375. MetaNetX MNXR4501.
- ADP + Propanoyl phosphate <-> ATP + Propionate in the cytosol. Propionate kinase (EC 2.7.2.1), encoded by MQU_RS13755. MetaNetX MNXR4375.
- ATP + Coenzyme A + Propionate -> ADP + hydrogenphosphate + Propanoyl-CoA in the cytosol. Acetate Coenzyme A Ligase (ADP-Forming) (EC 6.2.1.13), encoded by unknown gene and MQU_RS13865. MetaNetX MNXR95221.